One subsystem of KBase model GCF_000294515.1, a genome-scale metabolic model of Nocardiopsis alba ATCC BAA-2165: 29 reactions and 41 genes.
The model file names no subsystems; reactions are grouped by the subsystem or pathway that their identifiers have in BiGG, VMH, KEGG or MetaCyc, so a group may be only a fragment of its pathway.

reaction | equation | compartment | EC | gene rule | PMID
biotin-carboxyl-carrier-protein:carbon-dioxide ligase (ADP-forming) | ATP + H2CO3 + Holo-[carboxylase] <=> ADP + Phosphate + H+ + Carboxybiotin-carboxyl-carrier protein | cytosol | 6.3.4.14 | B005_RS05060 | -
Dodecanoyl-[acyl-carrier protein]:malonyl-CoA C-acyltransferase(decarboxylating, oxoacyl- and enoyl-reducing) | NADH + 2 H+ + (2E)-Dodecenoyl-[acp] => NAD + Dodecanoyl-ACP | cytosol | 1.3.1.9, 2.3.1.86 | B005_RS23910 and B005_RS15870 | -
dodecanoyl-[acyl-carrier-protein]:malonyl-[acyl-carrier-protein] C-acyltransferase (decarboxylating) | Dodecanoyl-ACP + Malonyl-acyl-carrierprotein- => CO2 + 3-oxotetradecanoyl-acp + ACP | cytosol | 2.3.1.179, 2.3.1.180, 2.3.1.41 | B005_RS24735 and B005_RS24725 | -
(3R)-3-Hydroxytetradecanoyl-[acyl-carrier-protein]:NADP+ oxidoreductase | NADP + HMA <=> NADPH + 3-oxotetradecanoyl-acp | cytosol | 1.1.1.100, 2.3.1.85, 2.3.1.86 | B005_RS23915 and B005_RS01385 and B005_RS15355 and B005_RS17990 and B005_RS01370 and B005_RS23905 and B005_RS21410 and B005_RS24590 and B005_RS23730 and B005_RS08825 and B005_RS10240 and B005_RS11450 and B005_RS23115 | -
[Acyl-carrier-protein] acetyltransferase | CoA + H+ + hexadecanoyl-acp <=> Palmitoyl-CoA + ACP | cytosol | - | B005_RS15265 and B005_RS11975 and B005_RS09245 and B005_RS09250 and B005_RS09260 and B005_RS09240 and B005_RS09270 and B005_RS09255 | -
Malonyl-CoA:[acyl-carrier-protein] S-malonyltransferase | H+ + Malonyl-CoA + ACP <=> CoA + Malonyl-acyl-carrierprotein- | cytosol | 2.3.1.39, 2.3.1.85, 2.3.1.86 | B005_RS15265 and B005_RS11975 and B005_RS09245 and B005_RS09250 and B005_RS09260 and B005_RS09240 and B005_RS09270 and B005_RS09255 | -
butyryl-[acyl-carrier protein]:malonyl-[acyl-carrier-protein] C-acyltransferase (decarboxylating) | Butyryl-ACP + Malonyl-acyl-carrierprotein- => CO2 + 3-Oxohexanoyl-[acp] + ACP | cytosol | 2.3.1.179, 2.3.1.180, 2.3.1.41 | B005_RS24735 and B005_RS24725 | -
(3R)-3-Hydroxyhexanoyl-[acyl-carrier-protein]:NADP+ oxidoreductase | NADP + D-3-Hydroxyhexanoyl-[acp] <=> NADPH + 3-Oxohexanoyl-[acp] | cytosol | 1.1.1.100, 2.3.1.85, 2.3.1.86 | B005_RS23915 and B005_RS01385 and B005_RS17990 and B005_RS11450 and B005_RS23905 and B005_RS21410 and B005_RS24590 and B005_RS23730 and B005_RS15355 and B005_RS08825 and B005_RS10240 and B005_RS01370 and B005_RS23115 | -
acetyl-CoA:[acyl-carrier-protein] S-acetyltransferase | Acetyl-CoA + ACP <=> CoA + Acetyl-ACP | cytosol | 2.3.1.179, 2.3.1.180, 2.3.1.38 | B005_RS24735 and B005_RS24725 | -
Acyl-[acyl-carrier-protein]:malonyl-[acyl-carrier-protein] C-acyltransferase (decarboxylating) | Malonyl-acyl-carrierprotein- + Acetyl-ACP => CO2 + Acetoacetyl-ACP + ACP | cytosol | 2.3.1.179, 2.3.1.180, 2.3.1.41 | B005_RS24735 and B005_RS24725 | -
(3R)-3-Hydroxybutanoyl-[acyl-carrier protein]:NADP+ oxidoreductase | NADP + (R)-3-Hydroxybutanoyl-[acyl-carrier protein] <=> NADPH + Acetoacetyl-ACP | cytosol | 1.1.1.100, 2.3.1.85, 2.3.1.86 | B005_RS23915 and B005_RS01385 and B005_RS17990 and B005_RS11450 and B005_RS23905 and B005_RS21410 and B005_RS24590 and B005_RS23730 and B005_RS15355 and B005_RS08825 and B005_RS10240 and B005_RS01370 and B005_RS23115 | -
fatty-acyl-ACP synthase (n-C14:0ACP), mitochondrial | H2O + 2 NADP + CO2 + Myristoyl-ACP + ACP => 2 NADPH + 2 H+ + Dodecanoyl-ACP + Malonyl-acyl-carrierprotein- | cytosol | - | - | -
hexanoyl-[acyl-carrier protein]:malonyl-[acyl-carrier-protein] C-acyltransferase (decarboxylating) | H+ + Hexanoyl-ACP + Malonyl-acyl-carrierprotein- => CO2 + 3-oxooctanoyl-acp + ACP | cytosol | 2.3.1.179, 2.3.1.180, 2.3.1.41 | B005_RS24735 and B005_RS24725 | -
(3R)-3-Hydroxyoctanoyl-[acyl-carrier-protein]:NADP+ oxidoreductase | NADP + (R)-3-Hydroxyoctanoyl-[acyl-carrier protein] <=> NADPH + H+ + 3-oxooctanoyl-acp | cytosol | 1.1.1.100, 2.3.1.85, 2.3.1.86 | B005_RS23915 and B005_RS01385 and B005_RS15355 and B005_RS17990 and B005_RS11450 and B005_RS23905 and B005_RS21410 and B005_RS24590 and B005_RS23730 and B005_RS08825 and B005_RS10240 and B005_RS01370 and B005_RS23115 | -
Decanoyl-[acyl-carrier protein]:malonyl-[acyl-carrier-protein] C-acyltransferase (decarboxylating) | Decanoyl-ACP + Malonyl-acyl-carrierprotein- => CO2 + 3-oxododecanoyl-acp + ACP | cytosol | 2.3.1.179, 2.3.1.180, 2.3.1.41 | B005_RS24735 and B005_RS24725 | -
(3R)-3-Hydroxydodecanoyl-[acyl-carrier-protein]:NADP+ oxidoreductase | NADP + D-3-Hydroxydodecanoyl-[acp] <=> NADPH + 3-oxododecanoyl-acp | cytosol | 1.1.1.100, 2.3.1.85, 2.3.1.86 | B005_RS23915 and B005_RS01385 and B005_RS15355 and B005_RS17990 and B005_RS01370 and B005_RS23905 and B005_RS21410 and B005_RS24590 and B005_RS23730 and B005_RS08825 and B005_RS10240 and B005_RS11450 and B005_RS23115 | -
Tetradecanoyl-[acyl-carrier protein]:malonyl-[acyl-carrier-protein] C-acyltransferase (decarboxylating) | Myristoyl-ACP + Malonyl-acyl-carrierprotein- => CO2 + 3-oxohexadecanoyl-acp + ACP | cytosol | 2.3.1.179, 2.3.1.180, 2.3.1.41 | B005_RS24735 and B005_RS24725 | -
(3R)-3-Hydroxypalmitoyl-[acyl-carrier-protein]:NADP+ oxidoreductase | NADP + R-3-hydroxypalmitoyl-acyl-carrierprotein- <=> NADPH + 3-oxohexadecanoyl-acp | cytosol | 1.1.1.100, 2.3.1.85, 2.3.1.86 | B005_RS23915 and B005_RS01385 and B005_RS15355 and B005_RS17990 and B005_RS11450 and B005_RS23905 and B005_RS21410 and B005_RS24590 and B005_RS23730 and B005_RS08825 and B005_RS10240 and B005_RS01370 and B005_RS23115 | -
Octanoyl-[acyl-carrier protein]:malonyl-[acyl-carrier-protein] C-acyltransferase (decarboxylating) | Octanoyl-ACP + Malonyl-acyl-carrierprotein- => CO2 + 3-oxodecanoyl-acp + ACP | cytosol | 2.3.1.179, 2.3.1.180, 2.3.1.41 | B005_RS24735 and B005_RS24725 | -
(3R)-3-Hydroxydecanoyl-[acyl-carrier-protein]:NADP+ oxidoreductase | NADP + (R)-3-Hydroxydecanoyl-[acyl-carrier protein] <=> NADPH + H+ + 3-oxodecanoyl-acp | cytosol | 1.1.1.100, 2.3.1.85, 2.3.1.86 | B005_RS23915 and B005_RS01385 and B005_RS15355 and B005_RS17990 and B005_RS11450 and B005_RS23905 and B005_RS21410 and B005_RS24590 and B005_RS23730 and B005_RS08825 and B005_RS10240 and B005_RS01370 and B005_RS23115 | -
Decanoyl-[acyl-carrier protein]:malonyl-CoA C-acyltransferase(decarboxylating, oxoacyl- and enoyl-reducing) | NADH + 2 H+ + (2E)-Decenoyl-[acp] => NAD + Decanoyl-ACP | cytosol | 1.3.1.9, 2.3.1.86 | B005_RS23910 and B005_RS15870 | -
Butyryl-[acyl-carrier protein]:malonyl-CoA C-acyltransferase(decarboxylating, oxoacyl- and enoyl-reducing) | NADH + 2 H+ + But-2-enoyl-[acyl-carrier protein] => NAD + Butyryl-ACP | cytosol | 1.3.1.9, 2.3.1.86 | B005_RS23910 and B005_RS15870 | -
rxn07579 | NADH + H+ + (2E)-Octadecenoyl-[acp] <=> NAD + Stearoyl-[acyl-carrier protein] | cytosol | 1.3.1.-, 1.3.1.9 | B005_RS23910 and B005_RS15870 | -
fatty-acid--CoA ligase (hexadecenoate), peroxisomal | ATP + CoA + hexadecenoate => PPi + AMP + Hexadecenoyl-CoA | cytosol | - | B005_RS17340 and B005_RS19365 and B005_RS19195 and B005_RS19180 and B005_RS15855 and B005_RS19965 and B005_RS01900 and B005_RS07445 and B005_RS19185 and B005_RS19170 and B005_RS21810 and B005_RS08725 and B005_RS00420 and B005_RS25370 and B005_RS06350 | -
Octanoyl-[acyl-carrier protein]:malonyl-CoA C-acyltransferase(decarboxylating, oxoacyl- and enoyl-reducing) | NADH + H+ + (2E)-Octenoyl-[acp] => NAD + Octanoyl-ACP | cytosol | 1.3.1.9, 2.3.1.86 | B005_RS23910 and B005_RS15870 | -
Palmitate:CoA ligase (AMP-forming) | ATP + CoA + Palmitate => PPi + AMP + H+ + Palmitoyl-CoA | cytosol | 6.2.1.3 | B005_RS17340 and B005_RS19365 and B005_RS19195 and B005_RS19180 and B005_RS15855 and B005_RS19965 and B005_RS01900 and B005_RS07445 and B005_RS19185 and B005_RS19170 and B005_RS21810 and B005_RS08725 and B005_RS00420 and B005_RS25370 and B005_RS06350 | -
Hexadecanoyl-[acyl-carrier protein]:malonyl-CoA C-acyltransferase(decarboxylating, oxoacyl- and enoyl-reducing) | NADH + H+ + (2E)-Hexadecenoyl-[acp] => NAD + hexadecanoyl-acp | cytosol | 1.3.1.9, 2.3.1.86 | B005_RS23910 and B005_RS15870 | -
Tetradecanoyl-[acyl-carrier protein]:malonyl-CoA C-acyltransferase(decarboxylating, oxoacyl- and enoyl-reducing) | NADH + 2 H+ + (2E)-Tetradecenoyl-[acp] => NAD + Myristoyl-ACP | cytosol | 1.3.1.9, 2.3.1.86 | B005_RS23910 and B005_RS15870 | -
Hexanoyl-[acyl-carrier protein]:malonyl-CoA C-acyltransferase(decarboxylating, oxoacyl- and enoyl-reducing) | NADH + H+ + (2E)-Hexenoyl-[acp] => NAD + Hexanoyl-ACP | cytosol | 1.3.1.9, 2.3.1.86 | B005_RS23910 and B005_RS15870 | -

Genes: B005_RS24735, B005_RS24725, B005_RS05060, B005_RS23910, B005_RS15870, B005_RS15265, B005_RS11975, B005_RS09245, B005_RS09250, B005_RS09260, B005_RS09240, B005_RS09270, B005_RS09255, B005_RS23915, B005_RS01385, B005_RS15355, B005_RS17990, B005_RS11450, B005_RS23905, B005_RS21410, B005_RS24590, B005_RS23730, B005_RS08825, B005_RS10240, B005_RS01370, B005_RS23115, B005_RS17340, B005_RS19365, B005_RS19195, B005_RS19180, B005_RS15855, B005_RS19965, B005_RS01900, B005_RS07445, B005_RS19185, B005_RS19170, B005_RS21810, B005_RS08725, B005_RS00420, B005_RS25370, B005_RS06350

Subsystem: Fatty acid biosynthesis